Thiamine metabolism in Corynebacterium ulcerans 809
Subsystem of Path2Models BMID000000142698, a genome-scale metabolic model of Corynebacterium ulcerans 809. It holds 9 reactions and 8 genes.
The model assigns no subsystems; reactions are grouped by the KEGG pathway of their KEGG reaction, so a group may be only a fragment of its pathway. Arrows are two-way because the pipeline did not curate directions.

- 2-iminoacetate <=> glycine in the intracellular. glycine oxidase (EC 1.4.3.19), encoded by thiO.
- L-cysteine zwitterion + [Enzyme]-cysteine <=> L-alanine zwitterion + [Enzyme]-S-sulfanylcysteine in the intracellular. L-cysteine:[ThiI] sulfurtransferase (EC 2.8.1.7), encoded by CULC809_RS04655 or CULC809_RS06115.
- 2-Methyl-4-amino-5-hydroxymethylpyrimidine diphosphate + ADP <=> ATP + 4-amino-2-methyl-5-phosphonatomethylpyrimidine(2-) in the intracellular. ATP:4-amino-2-methyl-5-phosphomethylpyrimidine phosphotransferase (EC 2.7.4.7), encoded by thiD.
- H(+) + ADP + 4-amino-2-methyl-5-phosphonatomethylpyrimidine(2-) <=> ATP + 4-amino-5-hydroxymethyl-2-methylpyrimidine in the intracellular. ATP:4-amino-5-hydroxymethyl-2-methylpyrimidine 5-phosphotransferase (EC 2.7.1.49), encoded by thiD.
- 4-amino-5-hydroxymethyl-2-methylpyrimidine <=> 5-amino-1-(5-phosphonato-D-ribosyl)imidazol-3-ium in the intracellular. R03472, encoded by thiC.
- H(+) + 2-Methyl-4-amino-5-hydroxymethylpyrimidine diphosphate + 4-methyl-5-(2-phosphonatooxyethyl)thiazole(2-) <=> diphosphate(3-) + thiamine(1+) monophosphate(2-) in the intracellular. 2-methyl-4-amino-5-hydroxymethylpyrimidine-diphosphate:4-methyl-5-(2-phosphoethyl)-thiazole 2-methyl-4-aminopyridine-5-methenyltransferase (EC 2.5.1.3), encoded by CULC809_RS07260.
- ATP + thiamine(1+) monophosphate(2-) <=> ADP + Thiamine diphosphate in the intracellular. ATP:thiamin-phosphate phosphotransferase (EC 2.7.4.16), encoded by CULC809_RS04980.
- H2O + Thiamine diphosphate <=> H(+) + thiamine(1+) monophosphate(2-) + phosphate in the intracellular. Thiamin diphosphate phosphohydrolase (EC 3.6.1.15), encoded by CULC809_RS04980.
- H(+) + pyruvate + D-glyceraldehyde 3-phosphate <=> CO(2) + 1-deoxy-D-xylulose 5-phosphate(2-) in the intracellular. 1-Deoxy-D-xylulose-5-phosphate pyruvate-lyase (carboxylating) (EC 2.2.1.7), encoded by dxs.

Genes: CULC809_RS04980, thiO, CULC809_RS04655, CULC809_RS06115, thiC, thiD, CULC809_RS07260, dxs